YL31 (AGStecher/OMM12-Resource): serotonin degradation
Organism: Flavonifractor plautii
60 reactions and 7 genes.

- H2O + NADP + 2,5-Dioxopentanoate ⇌ 2 H+ + 2-Oxoglutarate + NADPH in the cytosol. 2,5-dioxopentanoate:NADP+ 5-oxidoreductase (EC 1.2.1.3, 1.1.1.70), encoded by QQR07692_1.
- NAD + Ethanol ⇌ H+ + NADH + Acetaldehyde in the cytosol. Ethanol:NAD+ oxidoreductase (EC 1.1.1.1), encoded by QQR05136_1.
- H2O + NAD + Acetaldehyde → 2 H+ + NADH + Acetate in the cytosol. Acetaldehyde:NAD+ oxidoreductase (EC 1.2.1.3, 1.1.1.70), encoded by QQR07692_1.
- H2O + NADP + Acetaldehyde → 2 H+ + NADPH + Acetate in the cytosol. aldehyde dehydrogenase, putative / antiquitin, putative (EC 1.2.1.3, 1.1.1.70), encoded by QQR07692_1.
- 2 H+ + NADH + beta-Alanine ⇌ H2O + NAD + 3-Aminopropanal in the cytosol. 3-aminopropanal:NAD+ oxidoreductase (EC 1.2.1.3, 1.1.1.70), encoded by QQR07692_1.
- NAD + Glycerol ⇌ H+ + NADH + D-Glyceraldehyde in the cytosol. Glycerol:NAD+ oxidoreductase (EC 1.1.1.1), encoded by QQR04639_1 or QQR05136_1.
- H2O + NAD + D-Glyceraldehyde → 2 H+ + NADH + Glycerate in the cytosol. D-Glyceraldehyde:NAD+ oxidoreductase (EC 1.2.1.3, 1.1.1.70), encoded by QQR07692_1.
- H2O + NADP + 4-Aminobutanal → 2 H+ + NADPH + GABA in the cytosol. 4-Aminobutyraldehyde:NAD+ oxidoreductase (EC 1.2.1.3, 1.1.1.70), encoded by QQR07692_1.
- NAD + Retinol ⇌ H+ + NADH + Retinal in the cytosol. Retinol:NAD+ oxidoreductase (EC 1.1.1.1), encoded by QQR05136_1.
- H2O + O2 + Tryptamine → H2O2 + NH3 + Indoleacetaldehyde in the cytosol. Tryptamine:oxygen oxidoreductase(deaminating)(flavin-containing) (EC 1.4.3.4, 1.4.3.9), encoded by QQR07207_1.
- H2O + NAD + Indoleacetaldehyde ⇌ 2 H+ + NADH + Indoleacetate in the cytosol. Indole-3-acetaldehyde:NAD+ oxidoreductase (EC 1.2.1.3, 1.1.1.70), encoded by QQR07692_1.
- H+ + NADH + Propanal ⇌ NAD + Optal in the cytosol. Propane-1,3-diol:NAD+ 1-oxidoreductase (EC 1.1.1.1), encoded by QQR05136_1 or QQR05699_1 or QQR06540_1 or QQR06779_1.
- H2O + O2 + Tyramine → H2O2 + NH3 + 4-Hydroxyphenylacetaldehyde in the cytosol. Tyramine:oxygen oxidoreductase(deaminating)(flavin-containing) (EC 1.4.3.4, 1.4.3.9), encoded by QQR07207_1.
- NAD + Tyrosol ⇌ H+ + NADH + 4-Hydroxyphenylacetaldehyde in the cytosol. 4-Hydroxyphenylethanol:NAD+ oxidoreductase (EC 1.1.1.1), encoded by QQR05136_1.
- H2O + O2 + Aminoacetone → H2O2 + NH3 + 2-Oxopropanal in the cytosol. Aminoacetone:oxygen oxidoreductase(deaminating)(flavin-containing) (EC 1.4.3.4, 1.4.3.9), encoded by QQR07207_1.
- H2O + NAD + 2-Oxopropanal → 2 H+ + Pyruvate + NADH in the cytosol. ALDEHYDE DEHYDROGENASE (EC 1.2.1.3, 1.1.1.70), encoded by QQR07692_1.
- H2O + O2 + Arterenol → H2O2 + NH3 + 3,4-Dihydroxymandelaldehyde in the cytosol. 4-[(1R)-2-Amino-1-hydroxyethyl]-1,2-benzenediol:oxygen oxidoreductase(deaminating)(flavin-containing) (EC 1.4.3.4, 1.4.3.9), encoded by QQR07207_1.
- NAD + 3,4-Dihydroxyphenylethyleneglycol ⇌ H+ + NADH + 3,4-Dihydroxymandelaldehyde in the cytosol. 3,4-Dihydroxyphenylethyleneglycol:NAD+ oxidoreductase (EC 1.1.1.1), encoded by QQR05136_1.
- H2O + NAD + 3,4-Dihydroxymandelaldehyde ⇌ 2 H+ + NADH + Dihydroxymandelic acid in the cytosol. 3,4-Dihydroxymandelaldehyde:NAD+ oxidoreductase (EC 1.2.1.3, 1.1.1.70), encoded by QQR07692_1.
- H2O + NAD + 4-Aminobutanal → 2 H+ + NADH + GABA in the cytosol. 4-aminobutanal:NAD+ 1-oxidoreductase (EC 1.2.1.3, 1.1.1.70), encoded by QQR07692_1.
- NAD + 2-phenylethanol ⇌ H+ + NADH + alpha-Tolualdehyde in the cytosol. Phenylethylalcohol:NAD+ oxidoreductase (EC 1.1.1.1), encoded by QQR05136_1.
- H2O + O2 + Phenethylamine → H2O2 + NH3 + alpha-Tolualdehyde in the cytosol. Phenethylamine:oxygen oxidoreductase (deaminating) (EC 1.4.3.4, 1.4.3.9), encoded by QQR07207_1.
- H2O + O2 + Serotonin → H2O2 + NH3 + 5-Hydroxyindoleacetaldehyde in the cytosol. 5-Hydroxytryptamine:oxygen oxidoreductase(deaminating)(flavin-containing) (EC 1.4.3.4, 1.4.3.9), encoded by QQR07207_1.
- H2O + NAD + 5-Hydroxyindoleacetaldehyde ⇌ 2 H+ + NADH + 5-Hydroxyindoleacetate in the cytosol. 5-Hydroxyindoleacetaldehyde:NAD+ oxidoreductase (EC 1.2.1.3, 1.1.1.70), encoded by QQR07692_1.
- H2O + O2 + L-Adrenaline → H2O2 + Methanamine + 3,4-Dihydroxymandelaldehyde in the cytosol. 4-[(1R)-1-Hydroxy-2-(methylamino)ethyl]-1,2-benzenediol:oxygen oxidoreductase(deaminating)(flavin-containing) (EC 1.4.3.4, 1.4.3.9), encoded by QQR07207_1.
- H2O + NAD + 2-Propyn-1-al ⇌ 2 H+ + NADH + Propynoate in the cytosol. 2-Propyn-1-al:NAD+ oxidoreductase (EC 1.2.1.3, 1.1.1.70), encoded by QQR07692_1.
- 2 H2O + NAD + Glucurone → 3 H+ + NADH + D-Glucarate in the cytosol. D-Glucuronolactone:NAD+ oxidoreductase (EC 1.2.1.3, 1.1.1.70), encoded by QQR07692_1.
- H2O + NAD + 4-Trimethylammoniobutanal ⇌ 2 H+ + NADH + gamma-butyrobetaine in the cytosol. 4-Trimethylammoniobutanal:NAD+ 1-oxidoreductase (EC 1.2.1.3, 1.1.1.70), encoded by QQR07692_1.
- H2O + NAD + 3-Oxo-2-methylpropanoate ⇌ 2 H+ + NADH + Methylmalonate in the cytosol. (S)-Methylmalonate semialdehyde:NAD+ oxidoreductase (EC 1.2.1.3, 1.1.1.70), encoded by QQR07692_1.
- H2O + O2 + N-Acetylputrescine → H2O2 + NH3 + N4-Acetylaminobutanal in the cytosol. N-Acetylputrescine:oxygen oxidoreductase(deaminating)(flavin-containing) (EC 1.4.3.4, 1.4.3.9), encoded by QQR07207_1.
- H2O + NAD + N4-Acetylaminobutanal ⇌ 2 H+ + NADH + 4-Acetamidobutanoate in the cytosol. N4-Acetylaminobutanal:NAD+ oxidoreductase (EC 1.2.1.3, 1.1.1.70), encoded by QQR07692_1.
- H2O + NAD + Imidazole acetaldehyde ⇌ 2 H+ + NADH + 4-Imidazoleacetate in the cytosol. Imidazole acetaldehyde:NAD+ oxidoreductase (EC 1.2.1.3, 1.1.1.70), encoded by QQR07692_1.
- H2O + O2 + Dopamine → H2O2 + NH3 + Protocatechuatealdehyde in the cytosol. 4-(2-Aminoethyl)-1,2-benzenediol:oxygen oxidoreductase(deaminating)(flavin-containing) (EC 1.4.3.4, 1.4.3.9), encoded by QQR07207_1.
- H2O + NAD + Protocatechuatealdehyde ⇌ 2 H+ + NADH + Homoprotocatechuate in the cytosol. 3,4-Dihydroxyphenylacetaldehyde:NAD+ oxidoreductase (EC 1.2.1.3, 1.1.1.70), encoded by QQR07692_1.
- H2O + O2 + 3-Methylhistamine → H2O2 + NH3 + Methylimidazoleacetaldehyde in the cytosol. N-Methylhistamine:oxygen oxidoreductase (deaminating) (copper-containing) (EC 1.4.3.4, 1.4.3.9), encoded by QQR07207_1.
- NAD + 5beta-Cholestane-3alpha,7alpha,26-triol ⇌ H+ + NADH + 3alpha,7alpha-Dihydroxy-5beta-cholestan-26-al in the cytosol. rxn03282 (EC 1.1.1.1), encoded by QQR05136_1.
- H2O + NAD + 3alpha,7alpha-Dihydroxy-5beta-cholestan-26-al ⇌ 2 H+ + NADH + 3alpha,7alpha-Dihydroxy-5beta-cholestanate in the cytosol. 3alpha,7alpha-Dihydroxy-5beta-cholestan-26-al:NAD+ oxidoreductase (EC 1.2.1.3, 1.1.1.70), encoded by QQR07692_1.
- H2O + O2 + 3-Methoxytyramine → H2O2 + NH3 + 3-Methoxy-4-hydroxyphenylacetaldehyde in the cytosol. 3-Methoxytyramine:oxygen oxidoreductase (deaminating) (copper-containing) (EC 1.4.3.4, 1.4.3.9), encoded by QQR07207_1.
- H2O + O2 + L-Normetanephrine → H2O2 + NH3 + 3-Methoxy-4-hydroxyphenylglycolaldehyde in the cytosol. L-Normetanephrine:oxygen oxidoreductase (deaminating) (copper-containing) (EC 1.4.3.4, 1.4.3.9), encoded by QQR07207_1.
- H2O + NAD + 3-Methoxy-4-hydroxyphenylglycolaldehyde ⇌ 2 H+ + NADH + Vanillylmandelic acid in the cytosol. 3-Methoxy-4-hydroxyphenylglycolaldehyde:NAD+ oxidoreductase (EC 1.2.1.3, 1.1.1.70), encoded by QQR07692_1.
- H2O + O2 + L-Metanephrine → H2O2 + Methanamine + 3-Methoxy-4-hydroxyphenylglycolaldehyde in the cytosol. L-Metanephrine:oxygen oxidoreductase (deaminating) (flavin-containing) (EC 1.4.3.4, 1.4.3.9), encoded by QQR07207_1.
- O2 + 3-Hydroxykynurenamine → H2O2 + NH3 + Quinoline-4,8-diol in the cytosol. 3-Hydroxykynurenamine:oxygen oxidoreductase(deaminating)(flavin-containing) (EC 1.4.3.4, 1.4.3.9), encoded by QQR07207_1.
- O2 + 5-Hydroxykynurenamine → H2O2 + NH3 + Quinoline-4,6-diol in the cytosol. 5-Hydroxykynurenamine:oxygen oxidoreductase(deaminating)(flavin-containing) (EC 1.4.3.4, 1.4.3.9), encoded by QQR07207_1.
- H2O + NAD + 2-Chloroethanal ⇌ 2 H+ + NADH + Chloroacetic acid in the cytosol. Chloroacetaldehyde:NAD+ oxidoreductase (EC 1.2.1.3, 1.1.1.70), encoded by QQR07692_1.
- NAD + Isoamyl alcohol ⇌ H+ + NADH + 3-Methylbutanal in the cytosol. 3-Methylbutanol:NAD(P) oxidoreductase (EC 1.1.1.1), encoded by QQR05136_1.
- H2O + NAD + Perillaldehyde ⇌ 2 H+ + NADH + Perillic acid in the cytosol. Aldehyde:NAD+ oxidoreductase (EC 1.2.1.3, 1.1.1.70), encoded by QQR07692_1.
- NAD + 1-Naphthalenemethanol ⇌ H+ + NADH + 1-Naphthaldehyde in the cytosol. 1-hydroxymethylnaphthalene:NAD+ oxidoreductase (EC 1.1.1.1), encoded by QQR05136_1.
- NAD + (2-Naphthyl)methanol ⇌ H+ + NADH + 2-Naphthaldehyde in the cytosol. (2-naphthyl)methanol:NAD+ oxidoreductase (EC 1.1.1.1), encoded by QQR05136_1.
- H+ + NADH + Chloral hydrate → H2O + NAD + Trichloroethanol in the cytosol. Trichloroethanol:NAD+ oxidoreductase (EC 1.1.1.1), encoded by QQR05136_1.
- H2O + NAD + octanal ⇌ 2 H+ + NADH + octanoate in the cytosol. 1-octanal dehydrogenase (NAD+) (EC 1.2.1.3, 1.1.1.70), encoded by QQR07692_1.
- H2O + NAD + 1-Octanal ⇌ 2 H+ + NADH + octanoate in the cytosol. fatty aldehyde dehydrogenase (EC 1.2.1.3, 1.1.1.70), encoded by QQR07692_1.
- H+ + NADH + Aldophosphamide ⇌ NAD + Alcophosphamide in the cytosol. alcophosphamide:NAD+ oxidoreductase (EC 1.1.1.1), encoded by QQR05136_1.
- NAD + 2-Phenyl-1,3-propanediol monocarbamate ⇌ H+ + NADH + 3-Carbamoyl-2-phenylpropionaldehyde in the cytosol. 2-phenyl-1,3-propanediol monocarbamate:NAD+ oxidoreductase (EC 1.1.1.1), encoded by QQR05136_1.
- NAD + 4-Hydroxy-5-phenyltetrahydro-1,3-oxazin-2-one ⇌ H+ + NADH + 5-Phenyl-1,3-oxazinane-2,4-dione in the cytosol. 4-hydroxy-5-phenyltetrahydro-1,3-oxazin-2-one:NAD+ oxidoreductase (EC 1.1.1.1), encoded by QQR05136_1.
- H2O + O2 + Didemethylcitalopram → H2O2 + NH3 + Citalopram aldehyde in the cytosol. didemethylcitalopram:oxygen oxidoreductase(deaminating)(flavin-containing) (EC 1.4.3.4, 1.4.3.9), encoded by QQR07207_1.
- H2O + O2 + Citalopram → H2O2 + Citalopram aldehyde + (CH3)2NH in the cytosol. Citalopram:oxygen oxidoreductase(deaminating)(flavin-containing) (EC 1.4.3.4, 1.4.3.9), encoded by QQR07207_1.
- H2O + O2 + Demethylcitalopram → H2O2 + Methanamine + Citalopram aldehyde in the cytosol. Demethylcitalopram:oxygen oxidoreductase(deaminating)(flavin-containing) (EC 1.4.3.4, 1.4.3.9), encoded by QQR07207_1.
- NAD + trans-3-Chloro-2-propene-1-ol ⇌ H+ + NADH + 3-Chloroallyl aldehyde in the cytosol. trans-3-Chloro-2-propene-1-ol:NAD+ oxidoreductase (EC 1.1.1.1), encoded by QQR05136_1.
- NAD + cis-3-Chloro-2-propene-1-ol ⇌ H+ + NADH + cis-3-Chloroallyl aldehyde in the cytosol. cis-3-Chloro-2-propene-1-ol:NAD+ oxidoreductase (EC 1.1.1.1), encoded by QQR05136_1.
- H2O + NAD + 3-Butyn-1-al ⇌ 2 H+ + NADH + 3-Butynoate in the cytosol. 3-Butyn-1-al:NAD+ oxidoreductase (EC 1.2.1.3, 1.1.1.70), encoded by QQR07692_1.